One subsystem of 292.416 (emmamglass/ProbioticsAndWomensHealth), a genome-scale metabolic model of Burkholderia cepacia: 6 reactions and 10 genes.
The model file names no subsystems; reactions are grouped by the subsystem or pathway that their identifiers have in BiGG, VMH, KEGG or MetaCyc, so a group may be only a fragment of its pathway.
Gene identifiers with a prefix, such as bcep:APZ15_18455, appear to be sequence matches in KEGG and can belong to other species.

reaction | equation | compartment | EC | gene rule | PMID
3-phosphonopyruvate carboxy-lyase | H+ + 3-Phosphonopyruvate => CO2 + Phosphonoacetaldehyde | cytosol | 4.1.1.82 | bcep:APZ15_18455 | -
(2-Aminoethyl)phosphonate:pyruvate aminotransferase | Ciliatine + Pyruvate <=> L-Alanine + Phosphonoacetaldehyde | cytosol | 2.6.1.37 | bcep:APZ15_18460 or bcep:APZ15_23050 or tbe:Trebr_0277 | -
N-acetyldemethylphosphinothricin:L-alanine:L-alanine ligase(AMP-forming) | N-Adpt + H2O + 3 ATP + 2 L-Alanine <=> N-Acetyldemethylphosphinothricin tripeptide + 3 PPi + 3 AMP + 6 H+ | cytosol | - | ag:CAJ14039 | -
acetyl-CoA:demethylphosphinothricin N-acetyltransferase | Demethylphosphinothricin + Acetyl-CoA <=> CoA + H+ + N-Adpt | cytosol | 2.3.1.-, 2.3.1.183 | ag:CAA35093 or svc:STVA_27230 | -
Phosphonoacetate phosphonohydrolase | Fosfonet + H2O => Phosphate + Acetate + H+ | cytosol | 3.11.1.2 | bcep:APZ15_23025 or bcep:APZ15_03720 | -
Phosphoenolpyruvate 2,3-phosphonomutase | 3-Phosphonopyruvate => Phosphoenolpyruvate + H+ | cytosol | 5.4.2.9 | bcep:APZ15_18450 | -

Genes: bcep:APZ15_18455, bcep:APZ15_18460, bcep:APZ15_23050, tbe:Trebr_0277, ag:CAJ14039, ag:CAA35093, svc:STVA_27230, bcep:APZ15_23025, bcep:APZ15_03720, bcep:APZ15_18450

Subsystem: Phosphonate and phosphinate metabolism